One subsystem of BC03_26 (blhansen/GEM_method_review), a genome-scale metabolic model of an organism or community that the file does not name: 9 reactions and 11 genes.
The model file names no subsystems; reactions are grouped by the subsystem or pathway that their identifiers have in BiGG, VMH, KEGG or MetaCyc, so a group may be only a fragment of its pathway.

reaction | equation | compartment | EC | gene rule | PMID
adenylate kinase (d form) | dAMP(2-) + dATP(4-) <-> 2 dADP(3-) | cytoplasm | - | HGNC:365 | -
cytidylate kinase (CMP,dATP) | CMP(2-) + dATP(4-) <-> CDP(3-) + dADP(3-) | cytoplasm | - | HGNC:18170 | -
cytidylate kinase (CMP,dGTP) | CMP(2-) + dGTP <-> CDP(3-) + dGDP(2-) | cytoplasm | - | HGNC:18170 | -
cytidylate kinase (CMP)(GTP) | CMP(2-) + GTP(4-) <-> CDP(3-) + GDP(3-) | cytoplasm | - | HGNC:365 or HGNC:365 or HGNC:18170 or HGNC:27015 | -
cytidylate kinase (CMP,UTP) | CMP(2-) + UTP(4-) <-> CDP(3-) + UDP(3-) | cytoplasm | - | HGNC:18170 | -
Adenosine monophosphate deaminase | AMP(2-) + H2O + H+ -> IMP(2-) + ammonium | cytoplasm | 3.5.4.17, 3.5.4.6 | HGNC:468 or HGNC:469 or HGNC:470 | -
nucleoside-diphosphatase (UDP), endoplasmic reticulum | H2O + UDP(3-) -> H+ + phosphate + UMP(2-) | endoplasmic reticulum | 3.1.3.2, 3.6.1.5, 3.6.1.6 | HGNC:14573 or HGNC:19721 or HGNC:3367 | -
nucleoside-diphosphatase (UDP), Golgi apparatus | H2O + UDP(3-) -> H+ + phosphate + UMP(2-) | Golgi apparatus | 3.1.3.2, 3.6.1.5, 3.6.1.6 | HGNC:14573 | -
nucleoside-diphosphate kinase (ATP:dUDP), mitochondrial | ATP(4-) + dUDP(3-) <-> ADP(3-) + dUTP | mitochondrion | 2.7.4.6 | HGNC:20567 or HGNC:7852 | -

Subsystem: Nucleotides